Transport: carboxyzome in Synechococcus elongatus PCC 7942 = FACHB-805
Subsystem of iMS837_ALA_glucose (SBGlab/GEM-Synechococcus-elongatus-PCC-7942-iMS837), a genome-scale metabolic model of Synechococcus elongatus PCC 7942 = FACHB-805. It holds 6 reactions.
The model file names no subsystems; reactions are grouped by the subsystem or pathway that their identifiers have in BiGG, VMH, KEGG or MetaCyc, so a group may be only a fragment of its pathway.

- Oxygen [cytosol] => Oxygen [carboxysome]. Oxygen transport into the carboxyzome via diffusion, no gene assigned.
- D-Ribulose 1,5-bisphosphate [cytosol] => D-Ribulose 1,5-bisphosphate [carboxysome]. Ribulose-1,5-bisphosphatase transport into the carboxyzome, no gene assigned.
- 3-Phospho-D-glycerate [carboxysome] => 3-Phospho-D-glycerate [cytosol]. 3-phosphoglycerate transport out of the carboxyzome, no gene assigned.
- H+ [cytosol] <=> H+ [carboxysome]. Proton transport to carboxysome via diffusion, no gene assigned.
- HCO3- [cytosol] => HCO3- [carboxysome]. Bicarbonate transport to carboxyzome, no gene assigned.
- 2-Phosphoglycolate [carboxysome] => 2-Phosphoglycolate [cytosol]. 2-phosphoglycolate transport out of the carboxyzome, no gene assigned.